One subsystem of EMBL GEMs Bacteroides fluxus YIT 12057, a genome-scale metabolic model of Bacteroides fluxus YIT 12057: 6 reactions and 5 genes.
The model file names no subsystems; reactions are grouped by the subsystem or pathway that their identifiers have in BiGG, VMH, KEGG or MetaCyc, so a group may be only a fragment of its pathway.

reaction | equation | compartment | EC | gene rule | PMID
Nicotinate-mononucleotide adenylyltransferase | ATP + Deamino-NAD+ + L-Glutamine + H2O → AMP + L-Glutamate + H+ + NAD+ + Diphosphate | cytosol | 6.3.5.1 | HMPREF9446_RS03180 [WP_039968379_1] | -
Nicotinamide ribonucleotide phosphohydrolase | H2O + NMN → Phosphate + N Ribosylnicotinamide C11H15N2O5 | cytosol | 3.1.3.5 | surE [WP_009124747_1] or HMPREF9446_RS15140 [WP_039969776_1] | -
Purine nucleoside phosphorylase | Phosphate + N Ribosylnicotinamide C11H15N2O5 ⇌ H+ + Nicotinamide + Alpha-D-Ribose 1-phosphate | cytosol | 2.4.2.1 | HMPREF9446_RS02830 [WP_009123888_1] or HMPREF9446_RS05755 [WP_009124512_1] | -
Nucleotide phosphatase | H+ + Nicotinate + Alpha-D-Ribose 1-phosphate → Phosphate + Nicotinate D-ribonucleoside | cytosol | 2.4.2.1 | HMPREF9446_RS05755 [WP_009124512_1] | -
Nicotinate D-ribonucleotide synthase (ATP) | ATP + Nicotinate D-ribonucleoside → ADP + H+ + Nicotinate D-ribonucleotide | cytosol | 2.7.1.173 | HMPREF9446_RS15140 [WP_039969776_1] | -
5'-nucleotidase | H2O + Nicotinate D-ribonucleotide → Phosphate + Nicotinate D-ribonucleoside | cytosol | 3.1.3.5 | surE [WP_009124747_1] | -

Genes: HMPREF9446_RS03180, HMPREF9446_RS15140, surE, HMPREF9446_RS05755, HMPREF9446_RS02830

Subsystem: NAD Metabolism